L-homocysteine biosynthesis in an organism or community that the file does not name
Subsystem of ER (cumbof/muODE), a genome-scale metabolic model of an organism or community that the file does not name. It holds 4 reactions and 6 genes.

1. Acetyl-CoA:L-homoserine O-acetyltransferase (rxn01303_c0), EC 2.3.1.31
   Acetyl-CoA + L-Homoserine -> CoA + O-Acetyl-L-homoserine  (cytosol)
   Genes: CP001107_1_1967
   KEGG R01776; MetaNetX MNXR100736

2. O-acetyl-L-homoserine:methanethiol 3-amino-3-carboxypropyltransferase (rxn00453_c0), EC 2.5.1.49
   MTTL + O-Acetyl-L-homoserine -> H+ + L-Methionine + Acetate  (cytosol)
   Genes: CP001107_1_1254 or CP001107_1_766 or CP001107_1_778
   KEGG R00651; MetaNetX MNXR95634

3. O-acetyl-L-homoserine:hydrogen sulfide S-(3-amino-3-carboxypropyl)transferase (rxn00952_c0), EC 2.5.1.49
   O-Acetyl-L-homoserine + H2S -> Acetate + Homocysteine  (cytosol)
   Genes: CP001107_1_1254 or CP001107_1_766 or CP001107_1_778
   KEGG R01287; MetaNetX MNXR95631

4. O3-acetyl-L-serine:thiosulfate 2-amino-2-carboxyethyltransferase (reducing, L-cysteine-forming) (rxn05733_c0), EC 2.5.1.49
   O-Acetyl-L-serine + H2S2O3 + trdrd -> H+ + Acetate + L-Cysteine + Sulfite + trdox  (cytosol)
   Genes: CP001107_1_1254 or CP001107_1_2192 or CP001107_1_280 or CP001107_1_766 or CP001107_1_778
   KEGG R04859; MetaNetX MNXR95636

Genes: CP001107_1_1254, CP001107_1_766, CP001107_1_778, CP001107_1_1967, CP001107_1_2192, CP001107_1_280